A KEGG organism pathway
Organism: Vibrio anguillarum M3 (Prokaryotes > Bacteria > other Gammaproteobacteria > Vibrio)
Genes are placed on KEGG's reference pathway by orthology. The organism may not use every step.
Only part of this genome's gene assignments is listed here.

Interactions and regulation (reference wiring, genes placed by orthology):
* N175_12465 [ompU] activates beta-Lactam antibiotics.
* beta-Lactam antibiotics inhibits mrcA and the complex of N175_01510 [acrB]/N175_10995 [acrB]/N175_15115 [acrB] + N175_01515 [acrA]/N175_11000 [acrA]/N175_15120 [acrA] + N175_03880 [tolC]/N175_07235 [tolC]/N175_18415 [tolC].
* beta-Lactam antibiotics indirectly activates N175_04495 [ampG] and oppB group (oppB, oppD, N175_06325 [oppA], N175_06335 [oppC]).

Genes:
* N175_01515: membrane protein [K03585]
* N175_11000: hemolysin D [K03585]
* N175_15120: hemolysin D [K03585]
* mrcA (N175_02805): penicillin-binding protein 1A [K05366; EC 2.4.99.28, 3.4.16.4]
* N175_04495: major facilitator transporter [K08218]
* N175_12465: membrane protein [K08720]
* oppD (N175_06345): peptide ABC transporter ATP-binding protein [K10823]
* N175_03880: membrane protein [K12340]
* N175_07235: membrane protein [K12340]
* N175_18415: membrane protein [K12340]
* N175_06325: peptide ABC transporter substrate-binding protein [K15580]
* oppB (N175_06330): peptide ABC transporter permease [K15581]
* N175_06335: peptide ABC transporter permease [K15582]
* oppD (N175_06340): peptide ABC transporter ATP-binding protein [K15583]
* N175_01510: transporter [K18138]
* N175_10995: multidrug transporter AcrB [K18138]
* N175_15115: multidrug transporter AcrB [K18138]

This pathway is beta-Lactam resistance - Vibrio anguillarum M3.
KEGG pathway lag01501
Class: Human Diseases > Drug resistance: antimicrobial
